One subsystem of KBase model GCF_002222635.1, a genome-scale metabolic model of Pseudosulfitobacter pseudonitzschiae: 18 reactions and 21 genes.
The model file names no subsystems; reactions are grouped by the subsystem or pathway that their identifiers have in BiGG, VMH, KEGG or MetaCyc, so a group may be only a fragment of its pathway.

1. ATP:D-ribose 5-phosphotransferase, EC 2.7.1.15
   ATP + D-Ribose ⇌ ADP + H+ + ribose-5-phosphate  (cytosol)
   Genes: SULPSESMR1_RS15670

2. D-ribose-5-phosphate aldose-ketose-isomerase, EC 5.3.1.6
   ribose-5-phosphate ⇌ D-Ribulose5-phosphate  (cytosol)
   Genes: SULPSESMR1_RS04100 or SULPSESMR1_RS08640

3. D-Ribulose-5-phosphate 3-epimerase, EC 5.1.3.1
   D-Ribulose5-phosphate ⇌ D-Xylulose5-phosphate  (cytosol)
   Genes: SULPSESMR1_RS01300

4. Sedoheptulose-7-phosphate:D-glyceraldehyde-3-phosphate glycolaldehyde transferase, EC 2.2.1.1
   Glyceraldehyde3-phosphate + Sedoheptulose7-phosphate ⇌ ribose-5-phosphate + D-Xylulose5-phosphate  (cytosol)
   Genes: SULPSESMR1_RS05635 or SULPSESMR1_RS02700 or SULPSESMR1_RS02695

5. ATP:D-ribose-5-phosphate diphosphotransferase, EC 2.7.6.1
   ATP + ribose-5-phosphate ⇌ AMP + H+ + PRPP  (cytosol)
   Genes: SULPSESMR1_RS11920

6. D-Ribose 1,5-phosphomutase, EC 5.4.2.2, 5.4.2.7
   Ribose 1-phosphate ⇌ ribose-5-phosphate  (cytosol)
   Genes: SULPSESMR1_RS11620

7. 2-Deoxy-D-ribose 1-phosphate 1,5-phosphomutase, EC 5.4.2.7
   deoxyribose-1-phosphate ⇌ deoxyribose-5-phosphate  (cytosol)
   Genes: SULPSESMR1_RS11620

8. 2-deoxy-D-ribose-5-phosphate acetaldehyde-lyase (D-glyceraldehyde-3-phosphate-forming), EC 4.1.2.4
   deoxyribose-5-phosphate ⇌ Acetaldehyde + Glyceraldehyde3-phosphate  (cytosol)
   Genes: SULPSESMR1_RS14370

9. 2-dehydro-3-deoxy-D-gluconate-6-phosphate D-glyceraldehyde-3-phosphate-lyase, EC 4.1.2.-, 4.1.2.14
   2-Keto-3-deoxy-6-phosphogluconate ⇌ Pyruvate + Glyceraldehyde3-phosphate  (cytosol)
   Genes: SULPSESMR1_RS04960

10. sedoheptulose-7-phosphate:D-glyceraldehyde-3-phosphate glyceronetransferase, EC 2.2.1.2
   Glyceraldehyde3-phosphate + Sedoheptulose7-phosphate ⇌ D-fructose-6-phosphate + D-Erythrose4-phosphate  (cytosol)
   Genes: SULPSESMR1_RS01450 and SULPSESMR1_RS10940

11. Deoxyribokinase, EC 2.7.1.15
   ADP + H+ + deoxyribose-5-phosphate ⇌ ATP + Thyminose  (cytosol)
   Genes: SULPSESMR1_RS15670

12. beta-D-Glucose-6-phosphate:NADP+ 1-oxoreductase, EC 1.1.1.49
   NADP + beta-D-Glucose 6-phosphate ⇌ NADPH + H+ + 6-phospho-D-glucono-1-5-lactone  (cytosol)
   Genes: SULPSESMR1_RS07900

13. 6-Phospho-D-glucono-1,5-lactone lactonohydrolase, EC 3.1.1.31
   H2O + 6-phospho-D-glucono-1-5-lactone → H+ + 6-Phospho-D-gluconate  (cytosol)
   Genes: SULPSESMR1_RS07895

14. 6-Phospho-D-gluconate hydro-lyase(2-dehydro-3-deoxy-6-phospho-D-gluconate-forming), EC 4.2.1.12
   6-Phospho-D-gluconate → H2O + 2-Keto-3-deoxy-6-phosphogluconate  (cytosol)
   Genes: SULPSESMR1_RS04965

15. ATP:2-dehydro-3-deoxy-D-gluconate 6-phosphotransferase, EC 2.7.1.178, 2.7.1.45
   ATP + 2-keto-3-deoxygluconate ⇌ ADP + H+ + 2-Keto-3-deoxy-6-phosphogluconate  (cytosol)
   Genes: SULPSESMR1_RS02760

16. 6-Phospho-D-gluconate:NADP+ 2-oxidoreductase (decarboxylating), EC 1.1.1.351, 1.1.1.44
   NADP + 6-Phospho-D-gluconate → NADPH + CO2 + D-Ribulose5-phosphate  (cytosol)
   Genes: SULPSESMR1_RS02275 and SULPSESMR1_RS11220

17. D-Glucono-1,5-lactone lactonohydrolase, EC 3.1.1.17
   H2O + Gluconolactone → H+ + GLCN  (cytosol)
   Genes: SULPSESMR1_RS17540

18. D-gluconate hydro-lyase (2-dehydro-3-deoxy-D-gluconate-forming), EC 4.2.1.140, 4.2.1.39
   GLCN → H2O + 2-keto-3-deoxygluconate  (cytosol)
   Genes: SULPSESMR1_RS11455

Genes: SULPSESMR1_RS11455, SULPSESMR1_RS04960, SULPSESMR1_RS04100, SULPSESMR1_RS08640, SULPSESMR1_RS15670, SULPSESMR1_RS04965, SULPSESMR1_RS02760, SULPSESMR1_RS01300, SULPSESMR1_RS07895, SULPSESMR1_RS01450, SULPSESMR1_RS10940, SULPSESMR1_RS11620, SULPSESMR1_RS14370, SULPSESMR1_RS11920, SULPSESMR1_RS02275, SULPSESMR1_RS11220, SULPSESMR1_RS05635, SULPSESMR1_RS02700, SULPSESMR1_RS02695, SULPSESMR1_RS07900, SULPSESMR1_RS17540

Subsystem: Pentose phosphate pathway